# Starch and sucrose metabolism - Acinetobacter baumannii AB307-0294
KEGG pathway abb00500
Organism: Acinetobacter baumannii AB307-0294 (Prokaryotes > Bacteria > other Gammaproteobacteria > Acinetobacter)
Genes are placed on KEGG's reference pathway by orthology. The organism may not use every step.
Class: Metabolism > Carbohydrate metabolism

## Reactions
- D-Glucose 1-phosphate => UDP-glucose. UTP + D-Glucose 1-phosphate <=> Diphosphate + UDP-glucose (R00289, EC 2.7.7.9). Catalysed by UTP--glucose-1-phosphate uridylyltransferase: galU (ABBFA_03417).
- D-Glucose 1-phosphate <=> D-Glucose 6-phosphate (R08639, EC 5.4.2.2). Catalysed by phosphomannomutase / phosphoglucomutase: algC_1 (ABBFA_02705).
- D-Glucose 6-phosphate <=> D-Fructose 6-phosphate (R00771, EC 5.3.1.9). Catalysed by glucose-6-phosphate isomerase: gpi (ABBFA_03415).
- UDP-glucose + D-Glucose 6-phosphate => alpha,alpha'-Trehalose 6-phosphate. UDP-glucose + alpha-D-Glucose 6-phosphate <=> UDP + alpha,alpha'-Trehalose 6-phosphate (R02737, EC 2.4.1.15). Catalysed by trehalose 6-phosphate synthase: otsA (ABBFA_02785).
- alpha,alpha'-Trehalose 6-phosphate => alpha,alpha-Trehalose. alpha,alpha'-Trehalose 6-phosphate + H2O <=> alpha,alpha-Trehalose + Orthophosphate (R02778, EC 3.1.3.12). Catalysed by trehalose 6-phosphate phosphatase: otsB (ABBFA_02784).
